One subsystem of SRR9222178.asm1 (Gibbons-Lab/2021_microbiome_course_data), a genome-scale metabolic model of an organism or community that the file does not name: 5 reactions and 5 genes.
The model file names no subsystems; reactions are grouped by the subsystem or pathway that their identifiers have in BiGG, VMH, KEGG or MetaCyc, so a group may be only a fragment of its pathway.

reaction | equation | compartment | EC | gene rule | PMID
CO2FO | Carbon monoxide + Oxidized ferredoxin + H2O => CO2 + Reduced ferredoxin + 2 H+ | cytosol | - | k141_119_14 | -
FORMATE-DEHYDROGENASE-NADP+-RXN | Formate + Nicotinamide adenine dinucleotide phosphate => CO2 + Nicotinamide adenine dinucleotide phosphate - reduced | cytosol | - | k141_196_16 or k141_93_51 | -
FNRR3 | Oxidized ferredoxin + Hydrogen => Reduced ferredoxin + 2 H+ | cytosol | - | k141_202_12 | -
NADH dehydrogenase (ubiquinone-8 & 3.5 protons) | 4.5 H+ [cytosol] + Nicotinamide adenine dinucleotide - reduced [cytosol] + Ubiquinone-8 [cytosol] => 3.5 H+ [extracellular space] + Nicotinamide adenine dinucleotide [cytosol] + Ubiquinol-8 [cytosol] | several | 1.6.5.3 | k141_0_3 | -
Succinyl-coA reductase (NADPH) | H+ + Nicotinamide adenine dinucleotide phosphate - reduced + Succinyl-CoA <=> Coenzyme A + Nicotinamide adenine dinucleotide phosphate + Succinic semialdehyde | cytosol | 1.2.1.76 | - | -

Genes: k141_119_14, k141_196_16, k141_93_51, k141_202_12, k141_0_3

Subsystem: Oxidoreduction of electron transfer metabolites